One subsystem of phaeogem Ectocarpus sp3 FEMALE, a genome-scale metabolic model of Ectocarpus: 4 reactions and 3 genes.

1. RXN-20456
   NADPH + H2O -> (R)-NADPHX  (cytosol)

2. (6R)-6beta-hydroxy-1,4,5,6-tetrahydronicotinamide-adenine-dinucleotide-phosphate 6-epimerase
   (R)-NADPHX -> (S)-NADPHX  (cytosol)
   Genes: (Ecto_sp3_F_contig22647_6843_1) or (Ecto_sp3_F_contig30413_8943_1)

3. (6S)-6beta-hydroxy-1,4,5,6-tetrahydronicotinamide-adenine-dinucleotide-phosphate hydro-lyase (ATP-hydrolysing; NADPH-forming)
   ATP + (S)-NADPHX -> NADPH + ADP + phosphate + H+  (cytosol)
   Genes: Ecto_sp3_F_contig16352_4283_1

4. RXN-20457
   NADPH + H2O -> (S)-NADPHX  (cytosol)

Subsystem: NADPH repair (eukaryotes)